# Metabolic pathways - Streptomyces malaysiensis subsp. malaysiensis CGMCC0516 (part 6 of 10)
KEGG pathway sauo01100
Organism: Streptomyces malaysiensis subsp. malaysiensis CGMCC0516 (Prokaryotes > Bacteria > Actinomycetota > Streptomyces)
Genes are placed on KEGG's reference pathway by orthology. The organism may not use every step.
Only part of this genome's gene assignments is listed here.

## Neocarzinostatin naphthoate moiety biosynthesis, malonyl-CoA => 2-hydroxy-5-methyl-1-naphthoate => 2-hydroxy-7-methoxy-5-methyl-1-naphthoyl-CoA (module M00830, partly present)
(2) 2-Hydroxy-5-methyl-1-naphthoate <=> 2,7-Dihydroxy-5-methyl-1-naphthoate. 2-Hydroxy-5-methyl-1-naphthoate + 2 Reduced ferredoxin + 2 H+ + Oxygen <=> 2,7-Dihydroxy-5-methyl-1-naphthoate + 2 Oxidized ferredoxin + H2O (R10796, EC 1.14.15.31). Catalysed by 2-hydroxy-5-methyl-1-naphthoate 7-hydroxylase: BV401_15850, BV401_32800.
(3) 2,7-Dihydroxy-5-methyl-1-naphthoate <=> 2-Hydroxy-7-methoxy-5-methyl-1-naphthoate. S-Adenosyl-L-methionine + 2,7-Dihydroxy-5-methyl-1-naphthoate <=> S-Adenosyl-L-homocysteine + 2-Hydroxy-7-methoxy-5-methyl-1-naphthoate (R10963, EC 2.1.1.303). Catalysed by 2,7-dihydroxy-5-methyl-1-naphthoate 7-O-methyltransferase: BV401_01185.
(4) 2-Hydroxy-7-methoxy-5-methyl-1-naphthoate <=> 2-Hydroxy-7-methoxy-5-methyl-1-naphthoyl-CoA. Reaction R10771.

## Further reactions
- (25R)-3alpha,7alpha,12alpha-Trihydroxy-5beta-cholestan-26-oyl-CoA <=> (25S)-3alpha,7alpha,12alpha-Trihydroxy-5beta-cholestan-26-oyl-CoA (R08734, EC 5.1.99.4). Catalysed by alpha-methylacyl-CoA racemase: BV401_35535.
- (25R)-3alpha,7alpha-Dihydroxy-5beta-cholestanoyl-CoA <=> (25S)-3alpha,7alpha-Dihydroxy-5beta-cholestanoyl-CoA (R08739, EC 5.1.99.4). Catalysed by alpha-methylacyl-CoA racemase: BV401_35535.
- 3-Oxopropanoate <=> 3-Hydroxypropanoate. 3-Hydroxypropanoate + NADP+ <=> 3-Oxopropanoate + NADPH + H+ (R09289, EC 1.1.1.-). Catalysed by 3-hydroxypropanoate dehydrogenase: BV401_30035.
- 3-Hydroxypropionyl-CoA <=> Propenoyl-CoA. 3-Hydroxypropionyl-CoA <=> Propenoyl-CoA + H2O (R03045, EC 4.2.1.17). Catalysed by enoyl-CoA hydratase: BV401_30965; 3-hydroxyacyl-CoA dehydrogenase / enoyl-CoA hydratase / 3-hydroxybutyryl-CoA epimerase: BV401_35545.
- Long-chain trans-2-enoyl-[acyl-carrier protein] => Long-chain acyl-[acyl-carrier protein]. Long-chain acyl-[acyl-carrier protein] + NAD+ <=> Long-chain trans-2-enoyl-[acyl-carrier protein] + NADH + H+ (R13261, EC 1.3.1.118). Catalysed by meromycolic acid enoyl-[acyl-carrier protein] reductase: BV401_12290.
- Very-long-chain trans-2-enoyl-[acyl-carrier protein] => Very-long-chain acyl-[acyl-carrier protein]. Very-long-chain acyl-[acyl-carrier protein] + NAD+ <=> Very-long-chain trans-2-enoyl-[acyl-carrier protein] + NADH + H+ (R13265, EC 1.3.1.118). Catalysed by meromycolic acid enoyl-[acyl-carrier protein] reductase: BV401_12290.
- Ultra-long-chain mono-unsaturated trans-2-enoyl-[acyl-carrier protein] <=> Ultra-long-chain mono-unsaturated acyl-[acyl-carrier protein]. Ultra-long-chain mono-unsaturated acyl-[acyl-carrier protein] + NAD+ <=> Ultra-long-chain mono-unsaturated trans-2-enoyl-[acyl-carrier protein] + NADH + H+ (R13269, EC 1.3.1.118). Catalysed by meromycolic acid enoyl-[acyl-carrier protein] reductase: BV401_12290.
- Ultra-long-chain di-unsaturated trans-2-enoyl-[acyl-carrier protein] <=> Ultra-long-chain di-unsaturated acyl-[acyl-carrier protein]. Ultra-long-chain di-unsaturated acyl-[acyl-carrier protein] + NAD+ <=> Ultra-long-chain di-unsaturated trans-2-enoyl-[acyl-carrier protein] + NADH + H+ (R13273, EC 1.3.1.118). Catalysed by meromycolic acid enoyl-[acyl-carrier protein] reductase: BV401_12290.
- 2-Hydroxymuconate <=> gamma-Oxalocrotonate (R03966, EC 5.3.2.6). Catalysed by 4-oxalocrotonate tautomerase: BV401_06535.
- 2-Hydroxymuconate semialdehyde <=> 2-Hydroxy-2,4-pentadienoate. 2-Hydroxy-2,4-pentadienoate + Formate <=> 2-Hydroxymuconate semialdehyde + H2O (R02604, EC 3.7.1.9). Catalysed by 2-hydroxymuconate-semialdehyde hydrolase: BV401_09860.
- 2-Hydroxy-5-methyl-cis,cis-muconate <=> 2-Oxo-5-methyl-cis-muconate (R05389, EC 5.3.2.6). Catalysed by 4-oxalocrotonate tautomerase: BV401_06535.
- 2-Hydroxy-5-methyl-cis,cis-muconic semialdehyde <=> 2-Hydroxy-cis-hex-2,4-dienoate. 2-Hydroxy-5-methyl-cis,cis-muconic semialdehyde + H2O <=> Formate + 2-Hydroxy-cis-hex-2,4-dienoate (R05865, EC 3.7.1.9). Catalysed by 2-hydroxymuconate-semialdehyde hydrolase: BV401_09860.
- 3-Oxo-OPC8-CoA <=> OPC6-CoA. OPC6-CoA + Acetyl-CoA <=> CoA + 3-Oxo-OPC8-CoA (R07891, EC 2.3.1.16). Catalysed by acetyl-CoA acyltransferase: BV401_33340.
- 3-Oxo-OPC6-CoA <=> OPC4-CoA. OPC4-CoA + Acetyl-CoA <=> CoA + 3-Oxo-OPC6-CoA (R07895, EC 2.3.1.16). Catalysed by acetyl-CoA acyltransferase: BV401_33340.
- 3-Oxo-OPC4-CoA <=> (+)-7-Isojasmonic acid CoA. (+)-7-Isojasmonic acid CoA + Acetyl-CoA <=> CoA + 3-Oxo-OPC4-CoA (R07899, EC 2.3.1.16). Catalysed by acetyl-CoA acyltransferase: BV401_33340.
- p-Coumaroyl-CoA <=> 4-Coumaroylshikimate. p-Coumaroyl-CoA + Shikimate <=> CoA + 4-Coumaroylshikimate (R02416, EC 2.3.1.133). Catalysed by shikimate O-hydroxycinnamoyltransferase: BV401_26445.
- 5-O-Caffeoylshikimic acid <=> Caffeoyl-CoA. 5-O-Caffeoylshikimic acid + CoA <=> Caffeoyl-CoA + Shikimate (R07433, EC 2.3.1.133). Catalysed by shikimate O-hydroxycinnamoyltransferase: BV401_26445.
- (2S)-Ethylmalonyl-CoA <=> (2R)-Ethylmalonyl-CoA (R09979, EC 5.1.99.1). Catalysed by methylmalonyl-CoA/ethylmalonyl-CoA epimerase: BV401_30540.
- (2R)-Ethylmalonyl-CoA <=> (2S)-Methylsuccinyl-CoA (R09292, EC 5.4.99.63). Catalysed by ethylmalonyl-CoA mutase: BV401_34295.
- 2-Oxoglutarate <=> L-Glutamate. L-Glutamate + NADP+ + H2O <=> 2-Oxoglutarate + Ammonia + NADPH + H+ (R00248, EC 1.4.1.13, 1.4.1.4). Catalysed by glutamate dehydrogenase (NADP+): BV401_02395, BV401_22115; glutamate synthase (NADPH) large chain: BV401_13270; glutamate synthase (NADPH) small chain: gltD (BV401_13265), gltD (BV401_40570).
- D-Erythrose 4-phosphate + Glycerone phosphate <=> Sedoheptulose 1,7-bisphosphate. Sedoheptulose 1,7-bisphosphate <=> Glycerone phosphate + D-Erythrose 4-phosphate (R01829, EC 4.1.2.13). Catalysed by fructose-bisphosphate aldolase, class II: BV401_24265, BV401_39510.
- 5'-Methylthioadenosine <=> S-Methyl-5-thio-D-ribose 1-phosphate. 5'-Methylthioadenosine + Orthophosphate <=> Adenine + S-Methyl-5-thio-D-ribose 1-phosphate (R01402, EC 2.4.2.28). Catalysed by 5'-methylthioadenosine phosphorylase: BV401_27270; purine-nucleoside/S-methyl-5'-thioadenosine phosphorylase / adenosine deaminase: BV401_13535.
- S-Methyl-5-thio-D-ribose 1-phosphate <=> S-Methyl-5-thio-D-ribulose 1-phosphate (R04420, EC 5.3.1.23). Catalysed by methylthioribose-1-phosphate isomerase: BV401_19095.
- Geranylgeranyl diphosphate <=> Prephytoene diphosphate. 2 Geranylgeranyl diphosphate <=> Diphosphate + Prephytoene diphosphate (R02065, EC 2.5.1.32). Catalysed by 15-cis-phytoene synthase: BV401_04250, BV401_35690.
- Prephytoene diphosphate <=> 15-cis-Phytoene. Prephytoene diphosphate <=> Diphosphate + 15-cis-Phytoene (R04218, EC 2.5.1.32). Catalysed by 15-cis-phytoene synthase: BV401_04250, BV401_35690.
- trans-Anhydromevalonate 5-phosphate <=> Isopentenyl phosphate. trans-Anhydromevalonate 5-phosphate <=> Isopentenyl phosphate + CO2 (R12895, EC 4.1.1.126). Catalysed by flavin prenyltransferase: BV401_25535.
- Chorismate <=> 2-Amino-2-deoxyisochorismate. 2-Amino-2-deoxyisochorismate + L-Glutamate <=> Chorismate + L-Glutamine (R08956, EC 2.6.1.86). Catalysed by 2-amino-4-deoxychorismate synthase: BV401_13735.
- 5-Methylphenazine-1-carboxylate <=> Pyocyanine. 5-Methylphenazine-1-carboxylate + NADH + Oxygen <=> Pyocyanine + NAD+ + CO2 + H2O (R11346, EC 1.14.13.218). Catalysed by 5-methylphenazine-1-carboxylate 1-monooxygenase: BV401_04430.
- Dolichyl phosphate D-mannose + [Protein]-L-serine <=> (Man)1 (Ser/Thr)1. Dolichyl phosphate D-mannose + [Protein]-L-serine <=> Dolichyl phosphate + G13027 (R07620, EC 2.4.1.109). Catalysed by dolichyl-phosphate-mannose-protein mannosyltransferase: BV401_27480.
- L-Lysine <=> D-Lysine (R00460, EC 5.1.1.10). Catalysed by amino-acid racemase: BV401_00305.
- Hydroxypyruvate <=> D-Glycerate. D-Glycerate + NAD+ <=> Hydroxypyruvate + NADH + H+ (R01388, EC 1.1.1.26). Catalysed by glyoxylate reductase: BV401_03070.
- D-Glycerate <=> 2-Phospho-D-glycerate. D-Glycerate + ATP <=> 2-Phospho-D-glycerate + ADP (R08572, EC 2.7.1.165). Catalysed by glycerate 2-kinase: BV401_01330, BV401_02715, BV401_34265.
- 6-Methylpretetramide <=> 4-Hydroxy-6-methylpretetramide. 6-Methylpretetramide + NADPH + Oxygen + H+ <=> 4-Hydroxy-6-methylpretetramide + NADP+ + H2O (R05463, EC 1.14.13.232). Catalysed by 6-methylpretetramide 4-monooxygenase: BV401_18000.
- 2-Phosphoglycolate <=> Glycolate. 2-Phosphoglycolate + H2O <=> Glycolate + Orthophosphate (R01334, EC 3.1.3.18). Catalysed by phosphoglycolate phosphatase: BV401_08415, BV401_23735, BV401_35250.
- Glycolate + Oxygen <=> Glyoxylate + Hydrogen peroxide (R00475, EC 1.1.3.15). Catalysed by glycolate dehydrogenase FAD-linked subunit: BV401_03045, BV401_10750, BV401_18615.
- D-Ribulose 1-phosphate <=> Glycerone phosphate. D-Ribulose 1-phosphate <=> Glycerone phosphate + Glycolaldehyde (R12696, EC 4.1.2.17). Catalysed by L-fuculose-phosphate aldolase: BV401_12505.
- Demethylmenaquinol <=> Menaquinol. Demethylmenaquinol + S-Adenosyl-L-methionine <=> Menaquinol + S-Adenosyl-L-homocysteine (R09736, EC 2.1.1.163). Catalysed by demethylmenaquinone methyltransferase / 2-methoxy-6-polyprenyl-1,4-benzoquinol methylase: BV401_25625.
- UDP-glucose <=> UDP-glucuronate. UDP-glucose + H2O + 2 NAD+ <=> UDP-glucuronate + 2 NADH + 2 H+ (R00286, EC 1.1.1.22). Catalysed by UDPglucose 6-dehydrogenase: BV401_06675, BV401_19265.
- Xylitol <=> D-Xylulose. Xylitol + NAD+ <=> D-Xylulose + NADH + H+ (R01896, EC 1.1.1.14). Catalysed by L-iditol 2-dehydrogenase: BV401_18245, BV401_40215.
- D-Xylulose <=> D-Xylulose 5-phosphate. ATP + D-Xylulose <=> ADP + D-Xylulose 5-phosphate (R01639, EC 2.7.1.17). Catalysed by xylulokinase: BV401_15745, BV401_37555, BV401_40835.
- (GlcA)1 (GlcNAc)1 (S)1 <=> (GlcA)1 (GlcNAc)1. G09660 + H2O <=> G02632 + Sulfate (R07819, EC 3.1.6.14). Catalysed by N-acetylglucosamine-6-sulfatase: BV401_08325.
- L-Galactose <=> L-Galactono-1,4-lactone. L-Galactose + NAD+ <=> L-Galactono-1,4-lactone + NADH + H+ (R07675, EC 1.1.1.122). Catalysed by D-threo-aldose 1-dehydrogenase: BV401_08570, BV401_11165.
- Isopenicillin N <=> Penicillin N (R04147, EC 5.1.1.17). Catalysed by isopenicillin-N epimerase: BV401_15975.
- Oxaloacetate <=> L-Aspartate. L-Aspartate + 2-Oxoglutarate <=> Oxaloacetate + L-Glutamate (R00355, EC 2.6.1.1). Catalysed by aspartate aminotransferase: BV401_01995, BV401_25950, BV401_34450.
- Pyruvate <=> L-Alanine. L-Alanine + 2-Oxoglutarate <=> Pyruvate + L-Glutamate (R00258, EC 2.6.1.2). Catalysed by alanine-synthesizing transaminase: BV401_27990.
- Glycine <=> 5-Aminolevulinate. Succinyl-CoA + Glycine <=> 5-Aminolevulinate + CoA + CO2 (R00830, EC 2.3.1.37). Catalysed by 5-aminolevulinate synthase: BV401_01080, BV401_05365, BV401_10040.
- Anthraniloyl-CoA <=> 2-Methylquinolin-4-ol. Anthraniloyl-CoA + 2 Malonyl-CoA <=> 2-Methylquinolin-4-ol + 3 CO2 + 3 CoA (R12049, EC 2.3.1.-). Catalysed by acyl carrier protein: BV401_32915.
- Indoleglycerol phosphate <=> Indole. Indoleglycerol phosphate <=> Indole + D-Glyceraldehyde 3-phosphate (R02340, EC 4.2.1.20). Catalysed by tryptophan synthase alpha chain: BV401_13290; tryptophan synthase beta chain: BV401_13295.
- Acetate <=> Acetyl-CoA. ATP + Acetate + CoA <=> AMP + Diphosphate + Acetyl-CoA (R00235, EC 6.2.1.1). Catalysed by acetyl-CoA synthetase: BV401_21845, BV401_33900, BV401_40030.
- D-Glucose 1-phosphate <=> UDP-glucose. UTP + D-Glucose 1-phosphate <=> Diphosphate + UDP-glucose (R00289, EC 2.7.7.9). Catalysed by UTP--glucose-1-phosphate uridylyltransferase: BV401_27295.
- 5,10-Methylenetetrahydrofolate <=> 5-Methyltetrahydrofolate. 5-Methyltetrahydrofolate + NAD+ <=> 5,10-Methylenetetrahydrofolate + NADH + H+ (R07168, EC 1.5.1.54). Catalysed by methylenetetrahydrofolate reductase (NADH): BV401_03145, BV401_13655.
- 2-Oxo-3-hydroxy-4-phosphobutanoate <=> O-Phospho-4-hydroxy-L-threonine. O-Phospho-4-hydroxy-L-threonine + 2-Oxoglutarate <=> 2-Oxo-3-hydroxy-4-phosphobutanoate + L-Glutamate (R05085, EC 2.6.1.52). Catalysed by phosphoserine aminotransferase: BV401_20575.
- Pyridoxine phosphate <=> Pyridoxal phosphate. Pyridoxine phosphate + Oxygen <=> Hydrogen peroxide + Pyridoxal phosphate (R00278, EC 1.4.3.5). Catalysed by pyridoxamine 5'-phosphate oxidase: BV401_20490, BV401_26640.
- L-4-Hydroxyphenylglycine + L-Arginine + L-Serine <=> Nocardicin G. 5 ATP + 3 L-4-Hydroxyphenylglycine + L-Arginine + L-Serine + H2O <=> 5 AMP + 5 Diphosphate + Nocardicin G + L-4-Hydroxyphenylglycyl-L-arginine (R10880). Catalysed by MbtH protein: BV401_04150, BV401_05105, BV401_32995.
- D-Galactonate <=> 2-Dehydro-3-deoxy-D-galactonate. D-Galactonate <=> 2-Dehydro-3-deoxy-D-galactonate + H2O (R03033, EC 4.2.1.6). Catalysed by galactonate dehydratase: BV401_15345, BV401_33180.
- Thiamin monophosphate <=> Thiamine. Thiamin monophosphate + H2O <=> Thiamine + Orthophosphate (R02135, EC 3.1.3.100). Catalysed by ribosome biogenesis GTPase / thiamine phosphate phosphatase: BV401_29655, BV401_33790.
- 2-trans,6-trans-Farnesal <=> Farnesoic acid. 2-trans,6-trans-Farnesal + NAD+ + H2O <=> Farnesoic acid + NADH + H+ (R08146, EC 1.2.1.3). Catalysed by aldehyde dehydrogenase (NAD+): BV401_14780, BV401_21455.
- (S)-Malate <=> Glyoxylate. (S)-Malate + CoA <=> Acetyl-CoA + H2O + Glyoxylate (R00472, EC 2.3.3.9). Catalysed by malate synthase: BV401_01305, BV401_33945.
- L-Threonine <=> 2-Oxobutanoate. L-Threonine <=> 2-Oxobutanoate + Ammonia (R00996, EC 4.3.1.19). Catalysed by threonine dehydratase: BV401_03685, BV401_04765, BV401_08805, BV401_27925.
- L-Cystathionine <=> L-Cysteine. L-Cystathionine + H2O <=> L-Cysteine + Ammonia + 2-Oxobutanoate (R01001, EC 4.4.1.1). Catalysed by cystathionine gamma-lyase: BV401_22865.
- N-Acetyl-D-mannosamine 6-phosphate <=> N-Acetylneuraminate 9-phosphate. N-Acetylneuraminate 9-phosphate + Orthophosphate <=> N-Acetyl-D-mannosamine 6-phosphate + Phosphoenolpyruvate + H2O (R04435, EC 2.5.1.56). Catalysed by N-acetylneuraminate synthase: BV401_19850.
- Very-long-chain acyl-CoA <=> Very-long-chain alpha-carboxyacyl-CoA. ATP + Very-long-chain acyl-CoA + HCO3- <=> ADP + Orthophosphate + Very-long-chain alpha-carboxyacyl-CoA (R13256, EC 6.4.1.-). Catalysed by acetyl-CoA/propionyl-CoA/long-chain acyl-CoA carboxylase, biotin carboxylase, biotin carboxyl carrier protein: BV401_10285, BV401_18135, BV401_19675.
- Trehalose monomycolate <=> Trehalose dimycolate. 2 Trehalose monomycolate <=> alpha,alpha-Trehalose + Trehalose dimycolate (R13277, EC 2.3.1.122). Catalysed by diacylglycerol O-acyltransferase / trehalose O-mycolyltransferase / mycolyltransferase Ag85: BV401_25575.
- Trehalose monomycolate <=> mAGP. Trehalose monomycolate + AGP <=> alpha,alpha-Trehalose + mAGP (R13278, EC 2.3.1.-). Catalysed by diacylglycerol O-acyltransferase / trehalose O-mycolyltransferase / mycolyltransferase Ag85: BV401_25575.
- Trehalose monomycolate + D-Glucose <=> Glucose monomycolate. Trehalose monomycolate + D-Glucose <=> alpha,alpha-Trehalose + Glucose monomycolate (R13280, EC 2.3.1.-). Catalysed by diacylglycerol O-acyltransferase / trehalose O-mycolyltransferase / mycolyltransferase Ag85: BV401_25575.
- (2R)-3-Sulfolactate <=> 3-Sulfopyruvate. (2R)-3-Sulfolactate + NAD+ <=> 3-Sulfopyruvate + NADH + H+ (R07136, EC 1.1.1.37). Catalysed by malate dehydrogenase: BV401_20145.
- 3-Oxopropanoate <=> Acetyl-CoA. 3-Oxopropanoate + CoA + NAD+ <=> Acetyl-CoA + CO2 + NADH + H+ (R00705, EC 1.2.1.18, 1.2.1.27). Catalysed by malonate-semialdehyde dehydrogenase (acetylating) / methylmalonate-semialdehyde dehydrogenase: BV401_17355.
- 3-Oxopropanoate <=> Acetyl-CoA. 3-Oxopropanoate + CoA + NADP+ <=> Acetyl-CoA + CO2 + NADPH + H+ (R00706, EC 1.2.1.18). Catalysed by malonate-semialdehyde dehydrogenase (acetylating) / methylmalonate-semialdehyde dehydrogenase: BV401_17355.
- Ascorbate <=> L-Ascorbate 6-phosphate. Protein N(pi)-phospho-L-histidine + Ascorbate <=> Protein histidine + L-Ascorbate 6-phosphate (R07671, EC 2.7.1.194). Catalysed by ascorbate PTS system EIIA or EIIAB component: BV401_04790; ascorbate PTS system EIIC component: BV401_04785.
- (GalNAc)2 (GlcA)1 (S)1 <=> DWA-2. G13043 + H2O <=> DWA-2 + N-Acetylgalactosamine (R07824, EC 3.2.1.35). Catalysed by hyaluronoglucosaminidase: BV401_05140, BV401_16825.
- Acetoacetate <=> (R)-3-Hydroxybutanoate. (R)-3-Hydroxybutanoate + NAD+ <=> Acetoacetate + NADH + H+ (R01361, EC 1.1.1.30). Catalysed by 3-hydroxybutyrate dehydrogenase: BV401_07595.
- dTDP-4-oxo-6-deoxy-D-glucose <=> dTDP-3,4-dioxo-2,6-dideoxy-D-glucose. dTDP-4-oxo-6-deoxy-D-glucose <=> dTDP-3,4-dioxo-2,6-dideoxy-D-glucose + H2O (R05518, EC 4.2.1.159). Catalysed by dTDP-4-dehydro-6-deoxy-alpha-D-glucopyranose 2,3-dehydratase: BV401_39270.
- dTDP-3,4-dioxo-2,6-dideoxy-D-glucose <=> dTDP-4-oxo-2,6-dideoxy-D-allose. dTDP-3,4-dioxo-2,6-dideoxy-D-glucose + NADPH + H+ <=> dTDP-4-oxo-2,6-dideoxy-D-allose + NADP+ (R11051, EC 1.1.1.-). Catalysed by NDP-hexose C3-ketoreductase / dTDP-4-oxo-2-deoxy-alpha-D-pentos-2-ene 2,3-reductase: BV401_39265.
- 3-Aminopropanal <=> beta-Alanine. 3-Aminopropanal + NAD+ + H2O <=> beta-Alanine + NADH + H+ (R00904, EC 1.2.1.3). Catalysed by aldehyde dehydrogenase (NAD+): BV401_14780, BV401_21455.
- L-Aspartate <=> (2S)-2-Nitrobutanedioate. L-Aspartate + 3 NADPH + 3 H+ + 3 Oxygen <=> (2S)-2-Nitrobutanedioate + 3 NADP+ + 4 H2O (R12907, EC 1.14.13.248). Catalysed by L-aspartate N-monooxygenase (nitrosuccinate-forming): BV401_11590, BV401_14965.
- (2S)-2-Nitrobutanedioate <=> Nitrite. (2S)-2-Nitrobutanedioate <=> Fumarate + Nitrite (R12947, EC 4.3.99.5). Catalysed by nitrosuccinate lyase: BV401_11595.
- 8-Amino-7-(carboxyamino)nonanoate <=> Dethiobiotin. 8-Amino-7-(carboxyamino)nonanoate + ATP <=> Dethiobiotin + ADP + Orthophosphate (R12934, EC 6.3.3.3). Catalysed by dethiobiotin synthetase: BV401_37955.
- UDP-N-acetyl-alpha-D-glucosamine <=> UDP-N-acetyl-2-amino-2-deoxy-D-glucuronate. UDP-N-acetyl-alpha-D-glucosamine + 2 NAD+ + H2O <=> UDP-N-acetyl-2-amino-2-deoxy-D-glucuronate + 2 NADH + 2 H+ (R00421, EC 1.1.1.136). Catalysed by UDP-N-acetyl-D-glucosamine dehydrogenase: BV401_26530.
- Decaprenol phosphate + UDP-N-acetyl-D-glucosamine <=> GlcNAc-pyrophosphoryldecaprenol. UDP-N-acetyl-D-glucosamine + Decaprenol phosphate <=> UMP + GlcNAc-pyrophosphoryldecaprenol (R12075, EC 2.7.8.35). Catalysed by UDP-GlcNAc:undecaprenyl-phosphate/decaprenyl-phosphate GlcNAc-1-phosphate transferase: BV401_30380.
- 1D-myo-Inositol 3-phosphate <=> myo-Inositol. 1D-myo-Inositol 3-phosphate + H2O <=> myo-Inositol + Orthophosphate (R01187, EC 3.1.3.25). Catalysed by myo-inositol-1(or 4)-monophosphatase: BV401_03565, BV401_06635, BV401_28955, BV401_32695.
- 2-Oxo-2,3-dihydrofuran-5-acetate <=> 3-Oxoadipate. 2-Oxo-2,3-dihydrofuran-5-acetate + H2O <=> 3-Oxoadipate (R02991, EC 3.1.1.24). Catalysed by 3-oxoadipate enol-lactonase: BV401_01770; 3-oxoadipate enol-lactonase / 4-carboxymuconolactone decarboxylase: BV401_34065.
- 1-Acyl-sn-glycerol 3-phosphate <=> Phosphatidate. Phosphatidate + CoA <=> 1-Acyl-sn-glycerol 3-phosphate + Acyl-CoA (R02241, EC 2.3.1.51). Catalysed by 1-acyl-sn-glycerol-3-phosphate acyltransferase: BV401_12025, BV401_13755, BV401_22060, BV401_36105.
- 1,2-Diacyl-sn-glycerol <=> Triacylglycerol. Triacylglycerol + CoA <=> 1,2-Diacyl-sn-glycerol + Acyl-CoA (R02251, EC 2.3.1.20). Catalysed by wax synthase / diacylglycerol O-acyltransferase: BV401_37310; diacylglycerol O-acyltransferase / trehalose O-mycolyltransferase / mycolyltransferase Ag85: BV401_25575.
- 2,5-Dioxopentanoate <=> 2-Oxoglutarate. 2,5-Dioxopentanoate + NADP+ + H2O <=> 2-Oxoglutarate + NADPH + H+ (R00264, EC 1.2.1.3). Catalysed by aldehyde dehydrogenase (NAD+): BV401_14780, BV401_21455.
- 1,6-Anhydro-N-acetyl-beta-muramate <=> N-Acetylmuramic acid 6-phosphate. ATP + 1,6-Anhydro-N-acetyl-beta-muramate + H2O <=> ADP + N-Acetylmuramic acid 6-phosphate (R12755, EC 2.7.1.170). Catalysed by anhydro-N-acetylmuramic acid kinase: BV401_39735.
- Prephenate <=> 3-(4-Hydroxyphenyl)pyruvate. Prephenate + NAD+ <=> 3-(4-Hydroxyphenyl)pyruvate + CO2 + NADH + H+ (R01728, EC 1.3.1.12). Catalysed by prephenate dehydrogenase: BV401_12035.
- Pectin <=> Pectate. Pectin + n H2O <=> n Methanol + Pectate (R02362, EC 3.1.1.11). Catalysed by pectinesterase: BV401_40845.
- 4,5-Dihydroxyphthalate <=> 3,4-Dihydroxybenzoate. 4,5-Dihydroxyphthalate <=> 3,4-Dihydroxybenzoate + CO2 (R01635, EC 4.1.1.55). Catalysed by 4,5-dihydroxyphthalate decarboxylase: BV401_21100.
- L-Ornithine <=> D-Ornithine (R00672, EC 5.1.1.10). Catalysed by amino-acid racemase: BV401_00305.
- L-Arogenate <=> L-Phenylalanine. L-Arogenate <=> L-Phenylalanine + H2O + CO2 (R00691, EC 4.2.1.51, 4.2.1.91). Catalysed by cyclohexadienyl dehydratase: BV401_34020; prephenate dehydratase: BV401_22690.
- N-Acetyl-D-mannosamine <=> N-Acetylneuraminate. N-Acetylneuraminate + Orthophosphate <=> N-Acetyl-D-mannosamine + Phosphoenolpyruvate + H2O (R01804, EC 2.5.1.56). Catalysed by N-acetylneuraminate synthase: BV401_19850.
- L-Glutamate 5-semialdehyde <=> L-Glutamate. L-Glutamate 5-semialdehyde + NADP+ + H2O <=> L-Glutamate + NADPH + H+ (R13148, EC 1.2.1.88). Catalysed by 1-pyrroline-5-carboxylate dehydrogenase: BV401_31335.
- O-Acetyl-L-serine + Hydrogen sulfide <=> L-Cysteine. O-Acetyl-L-serine + Hydrogen sulfide <=> L-Cysteine + Acetate (R00897, EC 2.5.1.47). Catalysed by cysteine synthase: BV401_07685.
- Starch <=> D-Glucose 1-phosphate. Starch + Orthophosphate <=> Amylose + D-Glucose 1-phosphate (R02111, EC 2.4.1.1). Catalysed by glycogen phosphorylase: BV401_30845; 4-alpha-glucanotransferase: BV401_16815; pullulanase: BV401_14180.
- UDP-N-acetyl-alpha-D-glucosamine <=> UDP-N-acetyl-D-mannosamine (R00420, EC 5.1.3.14). Catalysed by UDP-N-acetylglucosamine 2-epimerase (non-hydrolysing): BV401_05165.
- Hexadecanoic acid <=> Palmitoyl-CoA. ATP + Hexadecanoic acid + CoA <=> AMP + Palmitoyl-CoA + Diphosphate (R01280, EC 6.2.1.3). Catalysed by long-chain-fatty-acid---CoA ligase: BV401_00480, BV401_05375, BV401_07435, BV401_07480, BV401_10050, BV401_10370, BV401_11500, BV401_13800, BV401_16370, BV401_17060, BV401_28550.
- Ubiquinone + NADH + H+ => Ubiquinol + NAD+. Ubiquinone + NADH + H+ + 4 H+ <=> Ubiquinol + NAD+ + 4 H+ (R11945, EC 7.1.1.2). Catalysed by NADH-quinone oxidoreductase subunit A: BV401_25650, BV401_25805; NADH-quinone oxidoreductase subunit B: BV401_25655, BV401_25810; NADH-quinone oxidoreductase subunit C: BV401_25660, BV401_25815; NADH-quinone oxidoreductase subunit D: BV401_21305, BV401_25665; NADH-quinone oxidoreductase subunit E: BV401_25670; NADH-quinone oxidoreductase subunit F: BV401_25675, BV401_34715; NADH-quinone oxidoreductase subunit G: BV401_25680; NADH-quinone oxidoreductase subunit H: BV401_25685, BV401_25820; NADH-quinone oxidoreductase subunit I: BV401_25690, BV401_25825; NADH-quinone oxidoreductase subunit J: BV401_25695, BV401_25830; NADH-quinone oxidoreductase subunit K: BV401_25700, BV401_25835; NADH-quinone oxidoreductase subunit L: BV401_25705, BV401_25840; NADH-quinone oxidoreductase subunit M: BV401_25710, BV401_25845; NADH-quinone oxidoreductase subunit N: BV401_25715, BV401_25850.
- D-Ribose 5-phosphate <=> 5-Phospho-alpha-D-ribose 1-diphosphate. ATP + D-Ribose 5-phosphate <=> AMP + 5-Phospho-alpha-D-ribose 1-diphosphate (R01049, EC 2.7.6.1). Catalysed by ribose-phosphate pyrophosphokinase: BV401_27605.
- D-Ribose 5-phosphate + D-Glyceraldehyde 3-phosphate + L-Glutamine <=> Pyridoxal phosphate. D-Ribose 5-phosphate + D-Glyceraldehyde 3-phosphate + L-Glutamine <=> Pyridoxal phosphate + L-Glutamate + 3 H2O + Orthophosphate (R10089, EC 4.3.3.6). Catalysed by pyridoxal 5'-phosphate synthase pdxS subunit: BV401_36395; pyridoxal 5'-phosphate synthase pdxT subunit: BV401_36400.
- 2-Oxoadipate <=> Glutaryl-CoA. 2-Oxoadipate + CoA + NAD+ <=> Glutaryl-CoA + CO2 + NADH + H+ (R01933, EC 1.2.1.-). Catalysed by dihydrolipoyl dehydrogenase: BV401_13985, BV401_40555; 2-oxoglutarate dehydrogenase E2 component (dihydrolipoamide succinyltransferase): BV401_04110.
- 3-Dehydroshikimate <=> 3,4-Dihydroxybenzoate. 3-Dehydroshikimate <=> 3,4-Dihydroxybenzoate + H2O (R01627, EC 4.2.1.118). Catalysed by 3-dehydroshikimate dehydratase: BV401_28270.
- Cadaverine <=> N-Hydroxycadaverine. Cadaverine + FADH2 + Oxygen <=> N-Hydroxycadaverine + FAD + H2O (R13598, EC 1.14.13.-). Catalysed by putrescine/cadaverine/1,3-diaminopropane N-hydroxylase: BV401_13200, BV401_27140.
- Malonyl-[acyl-carrier protein] + Hexadecanoyl-[acp] <=> 3-Oxostearoyl-[acp]. Hexadecanoyl-[acp] + Malonyl-[acyl-carrier protein] <=> 3-Oxostearoyl-[acp] + Acyl-carrier protein + CO2 (R07762, EC 2.3.1.179). Catalysed by 3-oxoacyl-[acyl-carrier-protein] synthase II: BV401_15300, BV401_18175, BV401_18200, BV401_18205, BV401_18215, BV401_18220, BV401_18225, BV401_32920, BV401_32930.
- 3-Oxostearoyl-[acp] <=> (3R)-3-Hydroxyoctadecanoyl-[acyl-carrier protein]. 3-Oxostearoyl-[acp] + NADPH + H+ <=> (3R)-3-Hydroxyoctadecanoyl-[acyl-carrier protein] + NADP+ (R07763, EC 1.1.1.100). Catalysed by 3-oxoacyl-[acyl-carrier protein] reductase: BV401_00610, BV401_02785, BV401_05490, BV401_06540, BV401_06990, BV401_09875, BV401_12295, BV401_12430, BV401_17100, BV401_17475, BV401_17990, BV401_18150, BV401_27220, BV401_32965, BV401_39375.
- (3R)-3-Hydroxyoctadecanoyl-[acyl-carrier protein] <=> (2E)-Octadecenoyl-[acp]. (3R)-3-Hydroxyoctadecanoyl-[acyl-carrier protein] <=> (2E)-Octadecenoyl-[acp] + H2O (R07764, EC 2.3.1.-, 4.2.1.-). Catalysed by 3-hydroxyacyl-[acyl-carrier-protein] dehydratase: BV401_18155, BV401_18160, BV401_32955, BV401_32960.
- (2E)-Octadecenoyl-[acp] <=> Octadecanoyl-[acyl-carrier protein]. (2E)-Octadecenoyl-[acp] + NADH + H+ <=> Octadecanoyl-[acyl-carrier protein] + NAD+ (R07765, EC 1.3.1.9). Catalysed by enoyl-[acyl-carrier protein] reductase II: BV401_07990.
- Octanoic acid <=> [Lipoyl-carrier protein E2]-N6-octanoyl-L-lysine. ATP + Octanoic acid + Lipoyl-carrier protein E2 <=> [Lipoyl-carrier protein E2]-N6-octanoyl-L-lysine + AMP + Diphosphate (R12429, EC 6.3.1.20). Catalysed by lipoate---protein ligase: BV401_05890.
- Retinol <=> Retinal. Retinol + NAD+ <=> Retinal + NADH + H+ (R02124, EC 1.1.1.1). Catalysed by S-(hydroxymethyl)glutathione dehydrogenase / alcohol dehydrogenase: BV401_14705; alcohol dehydrogenase, propanol-preferring: BV401_03000, BV401_09085, BV401_17005.
- CoA <=> Acyl-carrier protein. CoA + Apo-[acyl-carrier protein] <=> Adenosine 3',5'-bisphosphate + Acyl-carrier protein (R01625, EC 2.7.8.7, 2.7.8.-). Catalysed by holo-[acyl-carrier protein] synthase: BV401_26310; 4'-phosphopantetheinyl transferase: BV401_18125, BV401_34360.
- Hexadecanoyl-[acp] <=> Hexadecenoyl-[acyl-carrier protein]. Hexadecanoyl-[acp] + 2 Reduced ferredoxin + Oxygen + 2 H+ <=> Hexadecenoyl-[acyl-carrier protein] + 2 Oxidized ferredoxin + 2 H2O (R08161, EC 1.14.19.2). Catalysed by acyl-[acyl-carrier protein] desaturase: BV401_16800.
- Acetoacetyl-CoA <=> Acetoacetate. ATP + Acetoacetate + CoA <=> AMP + Diphosphate + Acetoacetyl-CoA (R01357, EC 6.2.1.16). Catalysed by acetoacetyl-CoA synthetase: BV401_07195.
- Acetoacetyl-CoA <=> (S)-3-Hydroxybutanoyl-CoA. (S)-3-Hydroxybutanoyl-CoA + NADP+ <=> Acetoacetyl-CoA + NADPH + H+ (R01976, EC 1.1.1.157). Catalysed by 3-hydroxybutyryl-CoA dehydrogenase: BV401_23330, BV401_30470, BV401_34310, BV401_35965, BV401_39175.
- (S)-3-Hydroxybutanoyl-CoA <=> (R)-3-Hydroxybutanoyl-CoA (R03276, EC 5.1.2.3). Catalysed by 3-hydroxyacyl-CoA dehydrogenase / enoyl-CoA hydratase / 3-hydroxybutyryl-CoA epimerase: BV401_35545.
- (R)-3-((R)-3-Hydroxybutanoyloxy)butanoate <=> (R)-3-Hydroxybutanoate. (R)-3-((R)-3-Hydroxybutanoyloxy)butanoate + H2O <=> 2 (R)-3-Hydroxybutanoate (R00048, EC 3.1.1.22). Catalysed by hydroxybutyrate-dimer hydrolase: BV401_38905.
- Butanoyl-CoA <=> Crotonoyl-CoA. Butanoyl-CoA + NADP+ <=> Crotonoyl-CoA + NADPH + H+ (R09738, EC 1.3.1.86). Catalysed by crotonyl-CoA reductase: BV401_10555, BV401_10670, BV401_34300, BV401_39275.
- Cholesterol <=> 7-Dehydrocholesterol. Cholesterol + Oxygen + NADH + H+ <=> 7-Dehydrocholesterol + NAD+ + 2 H2O (R11007, EC 1.14.19.21). Catalysed by cholesterol 7-desaturase: BV401_09655.
- Cholesterol <=> 7-Dehydrocholesterol. Cholesterol + Oxygen + NADPH + H+ <=> 7-Dehydrocholesterol + NADP+ + 2 H2O (R11008, EC 1.14.19.21). Catalysed by cholesterol 7-desaturase: BV401_09655.
